Pathway: Mismatch repair - Pseudomonas sp. HS6
KEGG pathway pshs03430
Organism: Pseudomonas sp. HS6 (Prokaryotes > Bacteria > other Gammaproteobacteria > Pseudomonas)
Projected from a reference pathway through KEGG orthologs, so not all of it need apply to this organism.
Class: Genetic Information Processing > Replication and repair

Genes:
* mutS (JJN09_01690): DNA mismatch repair protein MutS [K03555]
* mutL (JJN09_15860): DNA mismatch repair endonuclease MutL [K03572]
* uvrD (JJN09_19825): DNA helicase II [K03657; EC 5.6.2.4]
* sbcB (JJN09_14030): exodeoxyribonuclease I [K01141; EC 3.1.11.1]
* JJN09_13175: exodeoxyribonuclease VII large subunit [K03601; EC 3.1.11.6]
* JJN09_22795: exodeoxyribonuclease VII small subunit [K03602; EC 3.1.11.6]
* recJ (JJN09_02170): single-stranded-DNA-specific exonuclease RecJ [K07462; EC 3.1.-.-]
* JJN09_23015: single-stranded DNA-binding protein [K03111]
* dnaE (JJN09_01780): DNA polymerase III subunit alpha [K02337; EC 2.7.7.7]
* dnaN (JJN09_25930): DNA polymerase III subunit beta [K02338; EC 2.7.7.7]
* dnaX (JJN09_27090): DNA polymerase III subunit gamma/tau [K02343; EC 2.7.7.7]
* JJN09_22530: DNA polymerase III subunit delta [K02340; EC 2.7.7.7]
* JJN09_17195: DNA polymerase III subunit delta' [K02341; EC 2.7.7.7]
* dnaQ (JJN09_11780): DNA polymerase III subunit epsilon [K02342; EC 2.7.7.7]
* JJN09_20560: 3'-5' exonuclease [K02342; EC 2.7.7.7]
* JJN09_22355: 3'-5' exonuclease [K02342; EC 2.7.7.7]
* JJN09_02390: DNA polymerase III subunit chi [K02339; EC 2.7.7.7]
* ligB (JJN09_20955): NAD-dependent DNA ligase LigB [K01972; EC 6.5.1.2]
* ligA (JJN09_27115): NAD-dependent DNA ligase LigA [K01972; EC 6.5.1.2]
* JJN09_10320: DNA adenine methylase [K06223; EC 2.1.1.72]
